Starch and sucrose metabolism in Salmonella enterica subsp enterica serovar Typhimurium str STm1
Subsystem of AGORA2 Salmonella enterica subsp enterica serovar Typhimurium str STm1, a genome-scale metabolic model of Salmonella enterica subsp enterica serovar Typhimurium str STm1, version 2.01. It holds 24 reactions and 26 genes.

- Maltose + maltotriose → D-glucose + Maltotetraose in the cytosol. Amylomaltase (maltotriose) (EC 2.4.1.25), encoded by B571_RS28795.
- H2O + alpha-Methyl-D-glucoside ⇌ D-glucose + methanol in the cytosol. beta-glucosidase (methyl-alpha-D-glucoside) (EC 3.2.1.21), encoded by WP_000871560.1 or B571_RS30045.
- H2O + beta-Methylglucoside ⇌ D-glucose + methanol in the cytosol. beta-glucosidase (EC 3.2.1.21), encoded by B571_RS30045 or WP_000871560.1.
- 2 Sucrose ⇌ 1F-beta-D-Fructosylsucrose + D-glucose in the cytosol. Sucrose:sucrose 1F-beta-D-fructosyltransferase, encoded by WP_000191399.1 or B571_RS28170.
- Maltose + Maltotetraose → D-glucose + maltopentaose in the cytosol. Amylomaltase (maltotetraose) (EC 2.4.1.25), encoded by B571_RS28795.
- Maltose + maltopentaose → D-glucose + Maltohexaose in the cytosol. Amylomaltase (maltopentaose) (EC 2.4.1.25), encoded by B571_RS28795.
- Maltose + Maltohexaose → D-glucose + maltoheptaose in the cytosol. Amylomaltase (maltohexaose) (EC 2.4.1.25), encoded by B571_RS28795.
- maltoheptaose + phosphate ⇌ D-Glucose 1-phosphate + Maltohexaose in the cytosol. Maltodextrin phosphorylase (maltoheptaose) (EC 2.4.1.1), encoded by WP_000082246.1 or B571_RS28800.
- 3-Phospho-D-glyceroyl phosphate + D-Glucose 1-phosphate ⇌ 3-Phospho-D-glycerate + Alpha-D-Glucose 1,6-bisphosphate in the cytosol. 3 phospho D glyceroyl phosphate alpha D glucose 1 phosphate 6 phosphotransferase, encoded by B571_RS32960.
- CTP + D-Glucose 1-phosphate + H+ ⇌ CDPglucose + Diphosphate in the cytosol. Glucose-1-phosphate cytidylyltransferase (EC 2.7.7.33), encoded by B571_RS47660 or WP_000648784.1.
- maltopentaose + phosphate ⇌ D-Glucose 1-phosphate + Maltotetraose in the cytosol. Maltodextrin phosphorylase (maltopentaose) (EC 2.4.1.1), encoded by WP_000082246.1 or B571_RS28800.
- Maltohexaose + phosphate ⇌ D-Glucose 1-phosphate + maltopentaose in the cytosol. Maltodextrin phosphorylase (maltohexaose) (EC 2.4.1.1), encoded by WP_000082246.1 or B571_RS28800.
- cellobiose + H2O → 2 D-glucose in the cytosol. 1,4-beta-D-Glucan glucohydrolase (EC 3.2.1.21), encoded by WP_000871560.1 or B571_RS30045.
- ATP + cellobiose → 6-Phospho-beta-D-glucosyl-(1,4)-D-glucose + ADP + H+ in the cytosol. beta-glucoside kinase, cellobiose kinase, encoded by B571_RS32500 or WP_001257342.1.
- ADP alpha-D-glucoside(2-) → ADP + Glycogen + H+ in the cytosol. glycogen synthase (ADPGlc) (EC 2.4.1.21), encoded by B571_RS28895.
- Glycogen + phosphate → D-Glucose 1-phosphate in the cytosol. glycogen phosphorylase, encoded by (B571_RS28800 or WP_000082246.1) or (WP_000993428.1 or B571_RS28890).
- H2O + Maltose → 2 D-glucose in the cytosol. Alpha-Glucosidase (EC 3.2.1.20), encoded by WP_001087041.1 or B571_RS36350.
- H2O + Maltose 6-phosphate → D-Glucose 6-phosphate + D-glucose in the cytosol. maltose-6-phosphate hydrolase (EC 3.2.1.122), no gene assigned.
- D-Glucose 6-phosphate + UDPglucose → H+ + alpha,alpha-Trehalose 6-phosphate + UDP in the cytosol. alpha,alpha-trehalose-phosphate synthase (UDP-forming) (EC 2.4.1.15), encoded by B571_RS34415.
- H2O + alpha,alpha-Trehalose 6-phosphate → D-Glucose 6-phosphate + D-glucose in the cytosol. trehalose-6-phosphate hydrolase (EC 3.2.1.93), encoded by B571_RS48800.
- H2O + alpha,alpha-Trehalose 6-phosphate → phosphate + Trehalose in the cytosol. trehalose-phosphatase (EC 3.1.3.12), encoded by B571_RS34420.
- H2O + Trehalose → 2 D-glucose in the cytosol. Alpha, Alpha-Trehalase (EC 3.2.1.28), encoded by (B571_RS44945 or WP_000934257.1) or B571_RS29215.
- Acetyl-CoA + Maltose ⇌ Acetyl-maltose + CoA in the cytosol. maltose O-acetyltransferase (EC 2.3.1.79), encoded by B571_RS36000 or WP_001278792.1.
- H2O + UDPglucose → D-Glucose 1-phosphate + 2 H+ + UMP in the cytosol. UDPglucose Pyrophosphohydrolase (EC 3.6.1.45, 3.6.1.8, 3.6.1.9), encoded by B571_RS35890.

Genes: B571_RS28795, WP_000871560.1, B571_RS30045, B571_RS32500, WP_001257342.1, B571_RS32960, B571_RS47660, WP_000648784.1, B571_RS28800, WP_000082246.1, WP_000993428.1, B571_RS28890, B571_RS28895, WP_001087041.1, B571_RS36350, B571_RS36000, WP_001278792.1, WP_000191399.1, B571_RS28170, B571_RS48800, B571_RS34420, B571_RS34415, B571_RS44945, WP_000934257.1, B571_RS29215, B571_RS35890